AGORA 1.03 Enterococcus faecium TX1330: Transport, extracellular (part 1 of 2)
Organism: Enterococcus faecium TX1330
146 reactions and 173 genes.

- acetaldehyde [extracellular space] <-> acetaldehyde [cytosol]. Acetaldehyde Reversible Transport, no gene assigned.
- N-acetyl-D-glucosamine [extracellular space] + proton [extracellular space] <-> N-acetyl-D-glucosamine [cytosol] + proton [cytosol]. acgam[c] transport via proton symport, no gene assigned.
- N-acetyl-D-glucosamine [extracellular space] + Phosphoenolpyruvate [cytosol] -> N-acetyl-D-glucosamine 6-phosphate(2-) [cytosol] + pyruvate [cytosol]. N-Acetyl-D-glucosamine transport via PEP:Pyr PTS, encoded by 525279.3.peg.2166 and 525279.3.peg.2451 and 525279.3.peg.2452.
- (R)-Acetoin [extracellular space] <-> (R)-Acetoin [cytosol]. R acetoin diffusion, no gene assigned.
- acetate [extracellular space] + proton [extracellular space] <-> acetate [cytosol] + proton [cytosol]. Acetate Reversible Transport via Proton Symport, no gene assigned.
- Adenosine [extracellular space] + proton [extracellular space] <-> Adenosine [cytosol] + proton [cytosol]. Adenosine Transport Cnt3, encoded by 525279.3.peg.211.
- L-alanyl-L-aspartate [extracellular space] + ATP [cytosol] + Water [cytosol] -> ADP [cytosol] + L-alanyl-L-aspartate [cytosol] + proton [cytosol] + hydrogenphosphate [cytosol]. L-alanyl-L-aspartate transport via ABC system, encoded by (525279.3.peg.1508 and 525279.3.peg.1510 and 525279.3.peg.1511 and 525279.3.peg.1512 and 525279.3.peg.2004 and 525279.3.peg.2005 and 525279.3.peg.2006 and 525279.3.peg.2009) or (525279.3.peg.1584 and 525279.3.peg.1585 and 525279.3.peg.1587 and 525279.3.peg.1588) or (525279.3.peg.1784 and 525279.3.peg.1785) or (525279.3.peg.1813 and 525279.3.peg.1815 and 525279.3.peg.1817).
- L-alanyl-L-glutamine [extracellular space] + ATP [cytosol] + Water [cytosol] -> ADP [cytosol] + L-alanyl-L-glutamine [cytosol] + proton [cytosol] + hydrogenphosphate [cytosol]. L-alanyl-L-glutamine transport via ABC system, encoded by (525279.3.peg.1508 and 525279.3.peg.1510 and 525279.3.peg.1511 and 525279.3.peg.1512 and 525279.3.peg.2004 and 525279.3.peg.2005 and 525279.3.peg.2006 and 525279.3.peg.2009) or (525279.3.peg.1584 and 525279.3.peg.1585 and 525279.3.peg.1587 and 525279.3.peg.1588) or (525279.3.peg.1784 and 525279.3.peg.1785) or (525279.3.peg.1813 and 525279.3.peg.1815 and 525279.3.peg.1817).
- L-alanyl-L-glutamate [extracellular space] + ATP [cytosol] + Water [cytosol] -> ADP [cytosol] + L-alanyl-L-glutamate [cytosol] + proton [cytosol] + hydrogenphosphate [cytosol]. L-alanyl-L-glutamate transport via ABC system, encoded by (525279.3.peg.1508 and 525279.3.peg.1510 and 525279.3.peg.1511 and 525279.3.peg.1512 and 525279.3.peg.2004 and 525279.3.peg.2005 and 525279.3.peg.2006 and 525279.3.peg.2009) or (525279.3.peg.1584 and 525279.3.peg.1585 and 525279.3.peg.1587 and 525279.3.peg.1588) or (525279.3.peg.1784 and 525279.3.peg.1785) or (525279.3.peg.1813 and 525279.3.peg.1815 and 525279.3.peg.1817).
- L-alanylglycine [extracellular space] + ATP [cytosol] + Water [cytosol] -> ADP [cytosol] + L-alanylglycine [cytosol] + proton [cytosol] + hydrogenphosphate [cytosol]. L-alanylglycine transport via ABC system, encoded by (525279.3.peg.1508 and 525279.3.peg.1510 and 525279.3.peg.1511 and 525279.3.peg.1512 and 525279.3.peg.2004 and 525279.3.peg.2005 and 525279.3.peg.2006 and 525279.3.peg.2009) or (525279.3.peg.1584 and 525279.3.peg.1585 and 525279.3.peg.1587 and 525279.3.peg.1588) or (525279.3.peg.1784 and 525279.3.peg.1785) or (525279.3.peg.1813 and 525279.3.peg.1815 and 525279.3.peg.1817).
- L-alanyl-L-histidine [extracellular space] + ATP [cytosol] + Water [cytosol] -> ADP [cytosol] + L-alanyl-L-histidine [cytosol] + proton [cytosol] + hydrogenphosphate [cytosol]. L-alanyl-L-histidine transport via ABC system, encoded by (525279.3.peg.1508 and 525279.3.peg.1510 and 525279.3.peg.1511 and 525279.3.peg.1512 and 525279.3.peg.2004 and 525279.3.peg.2005 and 525279.3.peg.2006 and 525279.3.peg.2009) or (525279.3.peg.1584 and 525279.3.peg.1585 and 525279.3.peg.1587 and 525279.3.peg.1588) or (525279.3.peg.1784 and 525279.3.peg.1785) or (525279.3.peg.1813 and 525279.3.peg.1815 and 525279.3.peg.1817).
- L-alanyl-L-leucine [extracellular space] + ATP [cytosol] + Water [cytosol] -> ADP [cytosol] + L-alanyl-L-leucine [cytosol] + proton [cytosol] + hydrogenphosphate [cytosol]. L-alanyl-L-leucine transport via ABC system, encoded by (525279.3.peg.1508 and 525279.3.peg.1510 and 525279.3.peg.1511 and 525279.3.peg.1512 and 525279.3.peg.2004 and 525279.3.peg.2005 and 525279.3.peg.2006 and 525279.3.peg.2009) or (525279.3.peg.1584 and 525279.3.peg.1585 and 525279.3.peg.1587 and 525279.3.peg.1588) or (525279.3.peg.1784 and 525279.3.peg.1785) or (525279.3.peg.1813 and 525279.3.peg.1815 and 525279.3.peg.1817).
- L-alanyl-L-threonine [extracellular space] + ATP [cytosol] + Water [cytosol] -> ADP [cytosol] + L-alanyl-L-threonine [cytosol] + proton [cytosol] + hydrogenphosphate [cytosol]. L-alanyl-L-threonine transport via ABC system, encoded by (525279.3.peg.1508 and 525279.3.peg.1510 and 525279.3.peg.1511 and 525279.3.peg.1512 and 525279.3.peg.2004 and 525279.3.peg.2005 and 525279.3.peg.2006 and 525279.3.peg.2009) or (525279.3.peg.1584 and 525279.3.peg.1585 and 525279.3.peg.1587 and 525279.3.peg.1588) or (525279.3.peg.1784 and 525279.3.peg.1785) or (525279.3.peg.1813 and 525279.3.peg.1815 and 525279.3.peg.1817).
- L-alanine [extracellular space] + proton [extracellular space] <-> L-alanine [cytosol] + proton [cytosol]. L-Alanine Reversible Transport via Proton Symport, no gene assigned.
- Arbutin [extracellular space] + Phosphoenolpyruvate [cytosol] -> Arbutin 6-phosphate [cytosol] + pyruvate [cytosol]. arbutin transport via PEP:Pyr PTS, encoded by (525279.3.peg.1435 and 525279.3.peg.2451 and 525279.3.peg.2452) or (525279.3.peg.1435 and 525279.3.peg.2451 and 525279.3.peg.2452) or (525279.3.peg.1435 and 525279.3.peg.2451 and 525279.3.peg.2452) or (525279.3.peg.2451 and 525279.3.peg.2452 and 525279.3.peg.676) or (525279.3.peg.2451 and 525279.3.peg.2452 and 525279.3.peg.676) or (525279.3.peg.2451 and 525279.3.peg.2452 and 525279.3.peg.676) or (525279.3.peg.2451 and 525279.3.peg.2452 and 525279.3.peg.957) or (525279.3.peg.2451 and 525279.3.peg.2452 and 525279.3.peg.957) or (525279.3.peg.2451 and 525279.3.peg.2452 and 525279.3.peg.957).
- L-arabinose [extracellular space] + ATP [cytosol] + Water [cytosol] -> ADP [cytosol] + L-arabinose [cytosol] + proton [cytosol] + hydrogenphosphate [cytosol]. L-arabinose transport via ABC system (EC 3.6.3.17), encoded by (525279.3.peg.1176 and 525279.3.peg.1177 and 525279.3.peg.1178) or 525279.3.peg.1993 or (525279.3.peg.2521 and 525279.3.peg.2522 and 525279.3.peg.2523).
- L-arabinose [extracellular space] + proton [extracellular space] <-> L-arabinose [cytosol] + proton [cytosol]. L-arabinose transport via proton symport, encoded by 525279.3.peg.2066.
- Arsenobetaine [extracellular space] + ATP [cytosol] + Water [cytosol] -> ADP [cytosol] + Arsenobetaine [cytosol] + proton [cytosol] + hydrogenphosphate [cytosol]. arsenobetaine transport in via ABC system, encoded by 525279.3.peg.1857 and 525279.3.peg.1858.
- L-asparagine [extracellular space] + proton [extracellular space] <-> L-asparagine [cytosol] + proton [cytosol]. L-asparagine reversible transport via proton symport, no gene assigned.
- L-aspartate(1-) [extracellular space] + proton [extracellular space] <-> L-aspartate(1-) [cytosol] + proton [cytosol]. L-aspartate reversible transport via proton symport, no gene assigned.
- ATP [cytosol] + Biotin [extracellular space] + Water [cytosol] -> ADP [cytosol] + Biotin [cytosol] + proton [cytosol] + hydrogenphosphate [cytosol]. Biotin transport via ABC system, encoded by 525279.3.peg.1626.
- ATP [cytosol] + calcium(2+) [extracellular space] + Water [cytosol] -> ADP [cytosol] + calcium(2+) [cytosol] + proton [cytosol] + hydrogenphosphate [cytosol]. calcium transport via ABC system (EC 3.6.3, 3.6.3.8), no gene assigned.
- ATP [cytosol] + Cadmium [cytosol] + Water [cytosol] -> ADP [cytosol] + Cadmium [extracellular space] + proton [cytosol] + hydrogenphosphate [cytosol]. cadmium transport out via ABC system (EC 3.6.3.3, 3.6.3.46), encoded by 525279.3.peg.1740 or 525279.3.peg.1752 or 525279.3.peg.37 or (525279.3.peg.611 and 525279.3.peg.612) or 525279.3.peg.617.
- Cadmium [cytosol] + proton [extracellular space] + potassium [extracellular space] <-> Cadmium [extracellular space] + proton [cytosol] + potassium [cytosol]. cadmium transport out via antiport, reversible, encoded by 525279.3.peg.1738 or 525279.3.peg.2424.
- potassium [extracellular space] <-> potassium [cytosol]. potassium transport via uniport reversible (facilitated diffusion), encoded by 525279.3.peg.76.
- proton [extracellular space] + potassium [cytosol] -> proton [cytosol] + potassium [extracellular space]. potassium proton antiporter irreversible, encoded by 525279.3.peg.2036 or 525279.3.peg.2420 or 525279.3.peg.773.
- proton [extracellular space] + potassium [extracellular space] + Zinc [cytosol] <-> proton [cytosol] + potassium [cytosol] + Zinc [extracellular space]. Zinc transport out via antiport, encoded by 525279.3.peg.1738 or 525279.3.peg.2424.
- ATP [cytosol] + Water [cytosol] + Zinc [extracellular space] -> ADP [cytosol] + proton [cytosol] + hydrogenphosphate [cytosol] + Zinc [cytosol]. zinc transport via ABC system (EC 3.6.3.5), encoded by 525279.3.peg.2125 and 525279.3.peg.2126 and 525279.3.peg.2127.
- cellobiose [extracellular space] + Phosphoenolpyruvate [cytosol] -> 6-Phospho-beta-D-glucosyl-(1,4)-D-glucose [cytosol] + pyruvate [cytosol]. cellobiose transport via PEPPyr PTS, encoded by 525279.3.peg.1 or (525279.3.peg.1308 and 525279.3.peg.1310 and 525279.3.peg.1311 and 525279.3.peg.1312) or 525279.3.peg.1844 or 525279.3.peg.1848 or (525279.3.peg.2374 and 525279.3.peg.2375 and 525279.3.peg.2376) or 525279.3.peg.244 or (525279.3.peg.2511 and 525279.3.peg.2513 and 525279.3.peg.2515) or 525279.3.peg.721 or 525279.3.peg.904.
- ATP [cytosol] + L-cysteinylglycine [extracellular space] + Water [cytosol] -> ADP [cytosol] + L-cysteinylglycine [cytosol] + proton [cytosol] + hydrogenphosphate [cytosol]. L-cysteinylglycine transport via ABC system, encoded by (525279.3.peg.1508 and 525279.3.peg.1510 and 525279.3.peg.1511 and 525279.3.peg.1512 and 525279.3.peg.2004 and 525279.3.peg.2005 and 525279.3.peg.2006 and 525279.3.peg.2009) or (525279.3.peg.1584 and 525279.3.peg.1585 and 525279.3.peg.1587 and 525279.3.peg.1588) or (525279.3.peg.1784 and 525279.3.peg.1785) or (525279.3.peg.1813 and 525279.3.peg.1815 and 525279.3.peg.1817).
- ATP [cytosol] + Choline [extracellular space] + Water [cytosol] -> ADP [cytosol] + Choline [cytosol] + proton [cytosol] + hydrogenphosphate [cytosol]. choline transport via ABC system, encoded by 525279.3.peg.1221 and 525279.3.peg.1222 and 525279.3.peg.1223 and 525279.3.peg.1224.
- ATP [cytosol] + Choline sulfate [extracellular space] + Water [cytosol] -> ADP [cytosol] + Choline sulfate [cytosol] + proton [cytosol] + hydrogenphosphate [cytosol]. Choline ABC transport, encoded by 525279.3.peg.1221 and 525279.3.peg.1222 and 525279.3.peg.1223 and 525279.3.peg.1224.
- carbon dioxide [extracellular space] <-> carbon dioxide [cytosol]. CO2 Transporter via Diffusion, no gene assigned.
- Co2+ [cytosol] <-> Co2+ [extracellular space]. cobalt transport in/out via permease (no H+), encoded by 525279.3.peg.2349.
- ATP [cytosol] + L-Carnitine [extracellular space] + Water [cytosol] -> ADP [cytosol] + L-Carnitine [cytosol] + proton [cytosol] + hydrogenphosphate [cytosol]. L-carnitine transport via ABC system, encoded by 525279.3.peg.1221 and 525279.3.peg.1222 and 525279.3.peg.1223 and 525279.3.peg.1224.
- ATP [cytosol] + crotonobetaine [extracellular space] + Water [cytosol] -> ADP [cytosol] + crotonobetaine [cytosol] + proton [cytosol] + hydrogenphosphate [cytosol]. Crotono-betaine ABC transport, encoded by 525279.3.peg.1857 and 525279.3.peg.1858.
- L-cysteine [extracellular space] + proton [extracellular space] <-> L-cysteine [cytosol] + proton [cytosol]. L-cysteine reversible transport via proton symport, no gene assigned.
- Cytidine [extracellular space] + proton [extracellular space] <-> Cytidine [cytosol] + proton [cytosol]. Cytidine Transport in via Proton Symport, Reversible, encoded by 525279.3.peg.211.
- 2-deoxyadenosine [extracellular space] + proton [extracellular space] <-> 2-deoxyadenosine [cytosol] + proton [cytosol]. deoxyadenosine transport in via proton symport reversible, encoded by 525279.3.peg.211.
- D-alanine [extracellular space] + proton [extracellular space] <-> D-alanine [cytosol] + proton [cytosol]. D-Alanine Transport via Proton Symport, encoded by 525279.3.peg.1183 or 525279.3.peg.1183 or 525279.3.peg.886 or 525279.3.peg.886.
- Deoxycytidine [extracellular space] + proton [extracellular space] <-> Deoxycytidine [cytosol] + proton [cytosol]. deoxycytidine transport in via proton symport reversible, encoded by 525279.3.peg.211.
- ATP [cytosol] + Dextrin [extracellular space] + Water [cytosol] -> ADP [cytosol] + Dextrin [cytosol] + proton [cytosol] + hydrogenphosphate [cytosol]. Dextrin uptake via ABC transporter, no gene assigned.
- Deoxyguanosine [extracellular space] + proton [extracellular space] -> Deoxyguanosine [cytosol] + proton [cytosol]. deoxyguanosine transport in via proton symport, encoded by 525279.3.peg.211.
- Deoxyinosine [extracellular space] + proton [extracellular space] -> Deoxyinosine [cytosol] + proton [cytosol]. deoxyinosine transport in via proton symport, encoded by 525279.3.peg.211.
- ATP [cytosol] + 2-deoxy-D-ribose [extracellular space] + Water [cytosol] -> ADP [cytosol] + 2-deoxy-D-ribose [cytosol] + proton [cytosol] + hydrogenphosphate [cytosol]. Deoxyribose transport via ABC system, encoded by 525279.3.peg.1436.
- proton [extracellular space] + D-serine [extracellular space] <-> proton [cytosol] + D-serine [cytosol]. d_Serine transport via proton symport, encoded by 525279.3.peg.1183 or 525279.3.peg.886.
- Deoxyuridine [extracellular space] + proton [extracellular space] -> Deoxyuridine [cytosol] + proton [cytosol]. deoxyuridine transport in via proton symport, encoded by 525279.3.peg.211.
- proton [extracellular space] + (R)-lactate [extracellular space] <-> proton [cytosol] + (R)-lactate [cytosol]. D-Lactate Transport via Proton Symport, no gene assigned.
- proton [cytosol] + (R)-lactate [extracellular space] + (S)-malate(2-) [cytosol] + Sodium [extracellular space] <-> proton [extracellular space] + (R)-lactate [cytosol] + (S)-malate(2-) [extracellular space] + Sodium [cytosol]. Na+ lactate / malate H+ antiporter, encoded by 525279.3.peg.807.
- 2 proton [extracellular space] + (S)-lactate [cytosol] + (S)-malate(2-) [extracellular space] + Sodium [cytosol] <-> 2 proton [cytosol] + (S)-lactate [extracellular space] + (S)-malate(2-) [cytosol] + Sodium [extracellular space]. malate-H+/na1[c]-lactate antiporter, encoded by 525279.3.peg.807.
- proton [extracellular space] + (S)-lactate [extracellular space] -> proton [cytosol] + (S)-lactate [cytosol]. L-lactate reversible transport via proton symport irreversible, no gene assigned.
- (S)-malate(2-) [extracellular space] + Sodium [extracellular space] <-> (S)-malate(2-) [cytosol] + Sodium [cytosol]. na1[c]/malate symporter, encoded by 525279.3.peg.807.
- ethanol [extracellular space] <-> ethanol [cytosol]. Ethanol Reversible Transport, no gene assigned.
- ATP [cytosol] + Fe2+ [extracellular space] + Water [cytosol] -> ADP [cytosol] + Fe2+ [cytosol] + proton [cytosol] + hydrogenphosphate [cytosol]. iron (II) transport via ABC system, encoded by 525279.3.peg.1861 and 525279.3.peg.1862.
- ATP [cytosol] + Fe3+ [extracellular space] + Water [cytosol] -> ADP [cytosol] + Fe3+ [cytosol] + proton [cytosol] + hydrogenphosphate [cytosol]. iron (III) transport via ABC system (EC 3.6.3.30), no gene assigned.
- ATP [cytosol] + Ferrichrome [extracellular space] + Water [cytosol] -> ADP [cytosol] + Ferrichrome [cytosol] + proton [cytosol] + hydrogenphosphate [cytosol]. Ferrichrome transport via ABC module, encoded by 525279.3.peg.1598 and 525279.3.peg.1599 and 525279.3.peg.1600 and 525279.3.peg.1601.
- Formate [extracellular space] + proton [extracellular space] <-> Formate [cytosol] + proton [cytosol]. formate transport in via proton symport, no gene assigned.
- D-Fructose [extracellular space] + Phosphoenolpyruvate [cytosol] -> D-Fructose 1-phosphate [cytosol] + pyruvate [cytosol]. D-fructose transport via PEP:Pyr PTS, encoded by (525279.3.peg.1872 and 525279.3.peg.1874 and 525279.3.peg.2451 and 525279.3.peg.2452) or (525279.3.peg.2451 and 525279.3.peg.2452 and 525279.3.peg.390).
- D-Fructose [extracellular space] + proton [extracellular space] <-> D-Fructose [cytosol] + proton [cytosol]. D-fructose transport in via proton symport reversible, no gene assigned.
- ATP [cytosol] + D-Galactose [extracellular space] + Water [cytosol] -> ADP [cytosol] + D-Galactose [cytosol] + proton [cytosol] + hydrogenphosphate [cytosol]. D-galactose transport via ABC system (EC 3.6.3.17), no gene assigned.
- D-Galactose [extracellular space] + 2 proton [extracellular space] <-> D-Galactose [cytosol] + 2 proton [cytosol]. D-Galactose Transport via Proton Symport, encoded by 525279.3.peg.2066.
- ATP [cytosol] + gamma-butyrobetaine [extracellular space] + Water [cytosol] -> ADP [cytosol] + gamma-butyrobetaine [cytosol] + proton [cytosol] + hydrogenphosphate [cytosol]. gbbtn[c] ABC transport, encoded by 525279.3.peg.1857 and 525279.3.peg.1858.
- ATP [cytosol] + D-glucose [extracellular space] + Water [cytosol] -> ADP [cytosol] + D-glucose [cytosol] + proton [cytosol] + hydrogenphosphate [cytosol]. D-glucose transport via ABC system (EC 3.6.3.17), encoded by 525279.3.peg.1993 or (525279.3.peg.2521 and 525279.3.peg.2522 and 525279.3.peg.2523).
- D-glucose [extracellular space] + Phosphoenolpyruvate [cytosol] -> D-Glucose 6-phosphate [cytosol] + pyruvate [cytosol]. D-glucose transport via PEP:Pyr PTS, encoded by 525279.3.peg.1402 or 525279.3.peg.1775 or 525279.3.peg.449.
- ATP [cytosol] + L-glutamine [extracellular space] + Water [cytosol] -> ADP [cytosol] + L-glutamine [cytosol] + proton [cytosol] + hydrogenphosphate [cytosol]. L-glutamine transport via ABC system (EC 3.6.3.21), encoded by 525279.3.peg.69.
- 4-Aminobutanoate [cytosol] + L-glutamate(1-) [extracellular space] <-> 4-Aminobutanoate [extracellular space] + L-glutamate(1-) [cytosol]. 4-aminobutyrate/glutamate antiport, encoded by 525279.3.peg.261.
- ATP [cytosol] + Glycyl-L-asparagine [extracellular space] + Water [cytosol] -> ADP [cytosol] + Glycyl-L-asparagine [cytosol] + proton [cytosol] + hydrogenphosphate [cytosol]. Glycyl-L-asparagine transport via ABC system, encoded by (525279.3.peg.1508 and 525279.3.peg.1510 and 525279.3.peg.1511 and 525279.3.peg.1512 and 525279.3.peg.2004 and 525279.3.peg.2005 and 525279.3.peg.2006 and 525279.3.peg.2009) or (525279.3.peg.1584 and 525279.3.peg.1585 and 525279.3.peg.1587 and 525279.3.peg.1588) or (525279.3.peg.1784 and 525279.3.peg.1785) or (525279.3.peg.1813 and 525279.3.peg.1815 and 525279.3.peg.1817).
- ATP [cytosol] + Glycyl-L-aspartate [extracellular space] + Water [cytosol] -> ADP [cytosol] + Glycyl-L-aspartate [cytosol] + proton [cytosol] + hydrogenphosphate [cytosol]. Glycyl-L-aspartate transport via ABC system, encoded by (525279.3.peg.1508 and 525279.3.peg.1510 and 525279.3.peg.1511 and 525279.3.peg.1512 and 525279.3.peg.2004 and 525279.3.peg.2005 and 525279.3.peg.2006 and 525279.3.peg.2009) or (525279.3.peg.1584 and 525279.3.peg.1585 and 525279.3.peg.1587 and 525279.3.peg.1588) or (525279.3.peg.1784 and 525279.3.peg.1785) or (525279.3.peg.1813 and 525279.3.peg.1815 and 525279.3.peg.1817).
- ATP [cytosol] + glycine betaine [extracellular space] + Water [cytosol] -> ADP [cytosol] + glycine betaine [cytosol] + proton [cytosol] + hydrogenphosphate [cytosol]. Glycine betaine transport via ABC system, encoded by (525279.3.peg.1112 and 525279.3.peg.1113) or (525279.3.peg.1857 and 525279.3.peg.1858).
- ATP [cytosol] + Gly-Cys [extracellular space] + Water [cytosol] -> ADP [cytosol] + Gly-Cys [cytosol] + proton [cytosol] + hydrogenphosphate [cytosol]. Gly-Cys ABC transporter, encoded by (525279.3.peg.1508 and 525279.3.peg.1510 and 525279.3.peg.1511 and 525279.3.peg.1512 and 525279.3.peg.2004 and 525279.3.peg.2005 and 525279.3.peg.2006 and 525279.3.peg.2009) or (525279.3.peg.1584 and 525279.3.peg.1585 and 525279.3.peg.1587 and 525279.3.peg.1588) or (525279.3.peg.1784 and 525279.3.peg.1785) or (525279.3.peg.1813 and 525279.3.peg.1815 and 525279.3.peg.1817).
- Glycerol [cytosol] <-> Glycerol [extracellular space]. Glycerol Transport via Channel, encoded by 525279.3.peg.1363 or 525279.3.peg.1619.
- ATP [cytosol] + Glycyl-L-glutamine [extracellular space] + Water [cytosol] -> ADP [cytosol] + Glycyl-L-glutamine [cytosol] + proton [cytosol] + hydrogenphosphate [cytosol]. Glycyl-L-glutamine transport via ABC system, encoded by (525279.3.peg.1508 and 525279.3.peg.1510 and 525279.3.peg.1511 and 525279.3.peg.1512 and 525279.3.peg.2004 and 525279.3.peg.2005 and 525279.3.peg.2006 and 525279.3.peg.2009) or (525279.3.peg.1584 and 525279.3.peg.1585 and 525279.3.peg.1587 and 525279.3.peg.1588) or (525279.3.peg.1784 and 525279.3.peg.1785) or (525279.3.peg.1813 and 525279.3.peg.1815 and 525279.3.peg.1817).